# Protein export - Sulfitobacter sp. PM12
KEGG pathway sulp03060
Organism: Sulfitobacter sp. PM12 (Prokaryotes > Bacteria > Alphaproteobacteria > Sulfitobacter)
Derived from the reference map by orthology, which does not show that the pathway is active here.
Only part of this genome's gene assignments is listed here.
Class: Genetic Information Processing > Folding, sorting and degradation

The protein export is the active transport of proteins from the cytoplasm to the exterior of the cell, or to the periplasmic compartment in Gram-negative bacteria. The sec dependent pathway is the general protein export system that transports newly synthesized proteins into or across the cell membrane. The translocation channel is formed from a conserved trimeric membrane protein complex, called the Sec61/SecY complex. The twin-arginine translocation (Tat) pathway is another protein transport system that transports folded proteins in bacteria, archaea, and chloroplasts. Many Tat systems comprise three functionally different membrane proteins, TatA, TatB, and TatC, but TatA and TatE seem to have overlapping functions, with TatA having by far the more important role.

Genes:
  secA (AADW22_02185): preprotein translocase subunit SecA [K03070; EC 7.4.2.8]
  secB (AADW22_01890): preprotein translocase subunit SecB [K03071]
  secE (AADW22_14110): preprotein translocase subunit SecE [K03073]
  secF (AADW22_07380): preprotein translocase subunit SecF [K03074]
  secG (AADW22_06895): preprotein translocase subunit SecG [K03075]
  secY (AADW22_13915): preprotein translocase subunit SecY [K03076]
  lepB (AADW22_14280): signal peptidase I [K03100; EC 3.4.21.89]
  lspA (AADW22_00425): signal peptidase II [K03101; EC 3.4.23.36]
  lspA (AADW22_16045): signal peptidase II [K03101; EC 3.4.23.36]
  ffh (AADW22_14440): signal recognition particle subunit SRP54 [K03106; EC 3.6.5.4]
  ftsY (AADW22_11960): fused signal recognition particle receptor [K03110]
  tatB (AADW22_11180): sec-independent protein translocase protein TatB [K03117]
  tatC (AADW22_11175): sec-independent protein translocase protein TatC [K03118]
  yajC (AADW22_07370): preprotein translocase subunit YajC [K03210]
  yidC (AADW22_13825): YidC/Oxa1 family membrane protein insertase [K03217]
